One subsystem of RA9 (SystemsBioinformatics/pub-data), a genome-scale metabolic model of Pseudomonas putida KT2440: 3 reactions and 3 genes.

- diphosphate + H2O => H+ + 2 phosphate in the system. diphosphate phosphatase;inorganic pyrophosphatase;inorganic diphosphatase (EC 3.6.1.1), encoded by PP_0538.
- ATP + alpha-D-ribose 1,5-bisphosphate => ADP + 5-phospho-alpha-D-ribose 1-diphosphate in the system. ribose 1,5-bisphosphate phosphokinase (EC 2.7.4.23), encoded by PP_4469.
- adenine + 5-phospho-alpha-D-ribose 1-diphosphate => AMP + diphosphate in the system. adenine phosphoribosyltransferase (EC 2.4.2.7), encoded by PP_4266.

Genes: PP_4266, PP_0538, PP_4469

Subsystem: glyphosate degradation III